One subsystem of SRR9221938.asm1 (Gibbons-Lab/2021_microbiome_course_data), a genome-scale metabolic model of an organism or community that the file does not name: 95 reactions and 17 genes.
The model file names no subsystems; reactions are grouped by the subsystem or pathway that their identifiers have in BiGG, VMH, KEGG or MetaCyc, so a group may be only a fragment of its pathway.

reaction | equation | compartment | EC | gene rule | PMID
2-acyl-glycerophospho-ethanolamine acyltransferase (n-C12:0) | 2-Acyl-sn-glycero-3-phosphoethanolamine (n-C12:0) + ATP + Dodecanoate (n-C12:0) → AMP + Phosphatidylethanolamine (didodecanoyl, n-C12:0) + Diphosphate | cytosol | - | k141_216_1 | -
2-acyl-glycerophospho-ethanolamine acyltransferase (n-C14:0) | 2-Acyl-sn-glycero-3-phosphoethanolamine (n-C14:0) + ATP + Tetradecanoate (n-C14:0) → AMP + Phosphatidylethanolamine (ditetradecanoyl, n-C14:0) + Diphosphate | cytosol | - | k141_216_1 | -
2-acyl-glycerophospho-ethanolamine acyltransferase (n-C16:0) | 2-Acyl-sn-glycero-3-phosphoethanolamine (n-C16:0) + ATP + Hexadecanoate (n-C16:0) → AMP + Phosphatidylethanolamine (dihexadecanoyl, n-C16:0) + Diphosphate | cytosol | 2.3.1.40 | k141_216_1 | -
2-acyl-glycerophospho-ethanolamine acyltransferase (n-C16:1) | 2-Acyl-sn-glycero-3-phosphoethanolamine (n-C16:1) + ATP + Hexadecenoate (n-C16:1) → AMP + Phosphatidylethanolamine (dihexadec-9enoyl, n-C16:1) + Diphosphate | cytosol | - | k141_216_1 | -
2-acyl-glycerophospho-ethanolamine acyltransferase (n-C18:0) | 2-Acyl-sn-glycero-3-phosphoethanolamine (n-C18:0) + ATP + Octadecanoate (n-C18:0) → AMP + Phosphatidylethanolamine (dioctadecanoyl, n-C18:0) + Diphosphate | cytosol | 2.3.1.40 | k141_216_1 | -
2-acyl-glycerophospho-ethanolamine acyltransferase (n-C18:1) | 2-Acyl-sn-glycero-3-phosphoethanolamine (n-C18:1) + ATP + Octadecenoate (n-C18:1) → AMP + Phosphatidylethanolamine (dioctadec-11-enoyl, n-C18:1) + Diphosphate | cytosol | - | k141_216_1 | -
Acyl-(acyl carrier protein):phosphate acyltransferase (C12:0) | Dodecanoyl-ACP (n-C12:0ACP) + H+ + Phosphate → Acyl carrier protein + Dodecanoly-phosphate (n-C12:0) | cytosol | - | k141_68_14 or (k141_68_14 and k141_68_15) | -
Acyl-phosphate:glycerol-3-phosphate acyltransferase (C12:0) | Dodecanoly-phosphate (n-C12:0) + Glycerol 3-phosphate → 1-dodecanoyl-sn-glycerol 3-phosphate + H+ + Phosphate | cytosol | - | k141_15_27 | -
1-tetradecanoyl-sn-glycerol 3-phosphate O-acyltransferase (n-C12:0) | 1-dodecanoyl-sn-glycerol 3-phosphate + Dodecanoyl-ACP (n-C12:0ACP) → Acyl carrier protein + 1,2-didodecanoyl-sn-glycerol 3-phosphate | cytosol | 2.3.1.51 | - | -
CDP-diacylglycerol synthetase (n-C12:0) | CTP + H+ + 1,2-didodecanoyl-sn-glycerol 3-phosphate → CDP-1,2-didodecanoylglycerol + Diphosphate | cytosol | 2.7.7.41 | k141_99_24 | -
Phosphatidylglycerol synthase (n-C12:0) | CDP-1,2-didodecanoylglycerol + Glycerol 3-phosphate → CMP + H+ + Phosphatidylglycerophosphate (didodecanoyl, n-C12:0) | cytosol | 2.7.8.5 | k141_45_33 or k141_99_138 | -
Phosphatidylglycerol phosphate phosphatase (n-C14:0) | H2O + Phosphatidylglycerophosphate (didodecanoyl, n-C12:0) → Phosphatidylglycerol (didodecanoyl, n-C12:0) + Phosphate | cytosol | 3.1.3.27 | k141_253_7 | -
Acyl-(acyl carrier protein):phosphate acyltransferase (C14:1) | H+ + Phosphate + Cis-tetradec-7-enoyl-[acyl-carrier protein] (n-C14:1) → Acyl carrier protein + Tetradecanoyl-phosphate (n-C14:1) | cytosol | - | k141_68_14 or (k141_68_14 and k141_68_15) | -
Acyl-phosphate:glycerol-3-phosphate acyltransferase (C14:1) | Glycerol 3-phosphate + Tetradecanoyl-phosphate (n-C14:1) → 1-tetradec-7-enoyl-sn-glycerol 3-phosphate + H+ + Phosphate | cytosol | - | k141_15_27 | -
1-tetradec-7-enoyl-sn-glycerol 3-phosphate O-acyltransferase (n-C14:1) | 1-tetradec-7-enoyl-sn-glycerol 3-phosphate + Cis-tetradec-7-enoyl-[acyl-carrier protein] (n-C14:1) → Acyl carrier protein + 1,2-ditetradec-7-enoyl-sn-glycerol 3-phosphate | cytosol | 2.3.1.51 | - | -
CDP-diacylglycerol synthetase (n-C14:1) | CTP + H+ + 1,2-ditetradec-7-enoyl-sn-glycerol 3-phosphate → CDP-1,2-ditetradec-7-enoylglycerol + Diphosphate | cytosol | 2.7.7.41 | k141_99_24 | -
Phosphatidylglycerol synthase (n-C14:1) | CDP-1,2-ditetradec-7-enoylglycerol + Glycerol 3-phosphate → CMP + H+ + Phosphatidylglycerophosphate (ditetradec-7-enoyl, n-C14:1) | cytosol | - | k141_45_33 or k141_99_138 | -
Phosphatidylglycerol phosphate phosphatase (n-C14:1) | H2O + Phosphatidylglycerophosphate (ditetradec-7-enoyl, n-C14:1) → Phosphatidylglycerol (ditetradec-7-enoyl, n-C14:1) + Phosphate | cytosol | - | k141_253_7 | -
Acyl-(acyl carrier protein):phosphate acyltransferase (C16:1) | H+ + Cis-hexadec-9-enoyl-[acyl-carrier protein] (n-C16:1) + Phosphate → Acyl carrier protein + Hexadecanoyl-phosphate (n-C16:1) | cytosol | - | k141_68_14 or (k141_68_14 and k141_68_15) | -
Acyl-phosphate:glycerol-3-phosphate acyltransferase (C16:1) | Glycerol 3-phosphate + Hexadecanoyl-phosphate (n-C16:1) → 1-hexadec-9-enoyl-sn-glycerol 3-phosphate + H+ + Phosphate | cytosol | - | k141_15_27 | -
1-hexadec-7-enoyl-sn-glycerol 3-phosphate O-acyltransferase (n-C16:1) | 1-hexadec-9-enoyl-sn-glycerol 3-phosphate + Cis-hexadec-9-enoyl-[acyl-carrier protein] (n-C16:1) → Acyl carrier protein + 1,2-dihexadec-9-enoyl-sn-glycerol 3-phosphate | cytosol | 2.3.1.51 | k141_167_160 | -
CDP-diacylglycerol synthetase (n-C16:1) | CTP + H+ + 1,2-dihexadec-9-enoyl-sn-glycerol 3-phosphate → CDP-1,2-dihexadec-9-enoylglycerol + Diphosphate | cytosol | 2.7.7.41 | k141_99_24 | -
Phosphatidylglycerol synthase (n-C16:1) | CDP-1,2-dihexadec-9-enoylglycerol + Glycerol 3-phosphate → CMP + H+ + Phosphatidylglycerophosphate (dihexadec-9-enoyl, n-C16:1) | cytosol | 2.7.8.5 | k141_45_33 or k141_99_138 | -
Phosphatidylglycerol phosphate phosphatase (n-C16:1) | H2O + Phosphatidylglycerophosphate (dihexadec-9-enoyl, n-C16:1) → Phosphatidylglycerol (dihexadec-9-enoyl, n-C16:1) + Phosphate | cytosol | 3.1.3.27 | k141_253_7 | -
Aldose reductase (acetol) | Acetol cytosol + H+ + NADH → (R)-Propane-1,2-diol + NAD+ | cytosol | - | k141_216_7 | -
Diacylglycerol kinase (n-C14:1) | 1,2-Diacyl-sn-glycerol (ditetradec-7-enoyl, n-C14:1) + ATP → ADP + H+ + 1,2-ditetradec-7-enoyl-sn-glycerol 3-phosphate | cytosol | - | - | -
Glycerol 3 phosphate dehydrogenase  NAD | Dihydroxyacetone phosphate + H+ + NADH ⇌ Glycerol 3-phosphate + NAD+ | cytosol | 1.1.1.8, 1.1.1.94 | k141_204_72 or k141_33_31 | -
Glycerol-3-phosphate acyltransferase (C12:0) | Dodecanoyl-ACP (n-C12:0ACP) + Glycerol 3-phosphate → 1-dodecanoyl-sn-glycerol 3-phosphate + Acyl carrier protein | cytosol | 2.3.1.15 | k141_68_14 or k141_68_15 | -
Glycerol-3-phosphate acyltransferase (C14:1) | Glycerol 3-phosphate + Cis-tetradec-7-enoyl-[acyl-carrier protein] (n-C14:1) → 1-tetradec-7-enoyl-sn-glycerol 3-phosphate + Acyl carrier protein | cytosol | 2.3.1.15 | k141_68_15 | -
Glycerol-3-phosphate acyltransferase (C16:1) | Glycerol 3-phosphate + Cis-hexadec-9-enoyl-[acyl-carrier protein] (n-C16:1) → 1-hexadec-9-enoyl-sn-glycerol 3-phosphate + Acyl carrier protein | cytosol | 2.3.1.15 | k141_68_14 or k141_68_15 | -
Phosphatidylglycerol synthase (n-C14:0) | CDP-1,2-ditetradecanoylglycerol + Glycerol 3-phosphate → CMP + H+ + Phosphatidylglycerophosphate (ditetradecanoyl, n-C14:0) | cytosol | - | k141_45_33 or k141_99_138 | -
Phosphatidylglycerol phosphate phosphatase (n-C14:0) | H2O + Phosphatidylglycerophosphate (ditetradecanoyl, n-C14:0) → Phosphatidylglycerol (ditetradecanoyl, n-C14:0) + Phosphate | cytosol | - | k141_253_7 | -
Phosphatidylglycerol synthase (n-C16:0) | CDP-1,2-dihexadecanoylglycerol + Glycerol 3-phosphate → CMP + H+ + Phosphatidylglycerophosphate (dihexadecanoyl, n-C16:0) | cytosol | 2.7.8.5 | k141_45_33 or k141_99_138 | -
Phosphatidylglycerol phosphate phosphatase (n-C16:0) | H2O + Phosphatidylglycerophosphate (dihexadecanoyl, n-C16:0) → Phosphatidylglycerol (dihexadecanoyl, n-C16:0) + Phosphate | cytosol | 3.1.3.27 | k141_253_7 | -
Cardiolipin synthase (n-C16:0) | 2 Phosphatidylglycerol (dihexadecanoyl, n-C16:0) ⇌ Cardiolipin (tetrahexadecanoyl, n-C16:0) + Glycerol | cytosol | - | k141_219_22 | -
CLS | CDP-1,2-dihexadecanoylglycerol + Phosphatidylglycerol (dihexadecanoyl, n-C16:0) ⇌ Cardiolipin (tetrahexadecanoyl, n-C16:0) + CMP + H+ | cytosol | - | - | -
Phosphatidylglycerol synthase (n-C18:0) | CDP-1,2-dioctadecanoylglycerol + Glycerol 3-phosphate → CMP + H+ + Phosphatidylglycerophosphate (dioctadecanoyl, n-C18:0) | cytosol | 2.7.8.5 | k141_45_33 or k141_99_138 | -
Phosphatidylglycerol phosphate phosphatase (n-C18:0) | H2O + Phosphatidylglycerophosphate (dioctadecanoyl, n-C18:0) → Phosphatidylglycerol (dioctadecanoyl, n-C18:0) + Phosphate | cytosol | 3.1.3.27 | k141_253_7 | -
Phosphatidylglycerol synthase (n-C18:1) | CDP-1,2-dioctadec-11-enoylglycerol + Glycerol 3-phosphate → CMP + H+ + Phosphatidylglycerophosphate (dioctadec-11-enoyl, n-C18:1) | cytosol | 2.7.8.5 | k141_45_33 or k141_99_138 | -
Phosphatidylglycerol phosphate phosphatase (n-C18:1) | H2O + Phosphatidylglycerophosphate (dioctadec-11-enoyl, n-C18:1) → Phosphatidylglycerol (dioctadec-11-enoyl, n-C18:1) + Phosphate | cytosol | 3.1.3.27 | k141_253_7 | -
Lysophospholipase L2 (2-acylglycerophosphotidate, n-C14:1) | 2-tetradec-7-enoyl-sn-glycerol 3-phosphate + H2O → Glycerol 3-phosphate + 2 H+ + Tetradecenoate (n-C14:1) | cytosol | 3.1.1.5 | - | -
2-acyl-glycerophospho-ethanolamine acyltransferase (n-C14:1) | 2-Acyl-sn-glycero-3-phosphoethanolamine (n-C14:1) + ATP + Tetradecenoate (n-C14:1) → AMP + Phosphatidylethanolamine (ditetradec-7-enoyl, n-C14:1) + Diphosphate | cytosol | - | k141_216_1 | -
Phosphatidylglycerol phosphate phosphatase (periplasm, n-C14:0) | H2O + Phosphatidylglycerophosphate (didodecanoyl, n-C12:0) → Phosphatidylglycerol (didodecanoyl, n-C12:0) + Phosphate | periplasm | 3.1.3.27 | k141_253_7 | -
Cardiolipin synthase (periplasmic, n-C12:0) | 2 Phosphatidylglycerol (didodecanoyl, n-C12:0) ⇌ Cardiolipin (tetradodecanoyl, n-C12:0) + Glycerol | periplasm | - | k141_127_13 or k141_219_22 | -
Cardiolipin hydrolase (periplasm, n-C12:0) | Cardiolipin (tetradodecanoyl, n-C12:0) + H2O → H+ + 1,2-didodecanoyl-sn-glycerol 3-phosphate + Phosphatidylglycerol (didodecanoyl, n-C12:0) | periplasm | - | - | -
Phospholipase A2 (phosphatidate, n-C12:0) (periplasm) | H2O + 1,2-didodecanoyl-sn-glycerol 3-phosphate → 1-dodecanoyl-sn-glycerol 3-phosphate + Dodecanoate (n-C12:0) + H+ | periplasm | 3.1.1.4 | - | -
Lysophospholipase L1 (2-acylglycerophosphotidate, n-C12:0) (periplasm) | 1-dodecanoyl-sn-glycerol 3-phosphate + H2O → Dodecanoate (n-C12:0) + Glycerol 3-phosphate + H+ | periplasm | 3.1.1.5 | - | -
Cardiolipin synthase (periplasmic, n-C14:0) | 2 Phosphatidylglycerol (ditetradecanoyl, n-C14:0) ⇌ Cardiolipin (tetratetradecanoyl, n-C14:0) + Glycerol | periplasm | - | k141_127_13 or k141_219_22 | -
Cardiolipin hydrolase (periplasm, n-C14:0) | Cardiolipin (tetratetradecanoyl, n-C14:0) + H2O → H+ + 1,2-ditetradecanoyl-sn-glycerol 3-phosphate + Phosphatidylglycerol (ditetradecanoyl, n-C14:0) | periplasm | - | - | -
Phosphatidate phosphatase (periplasmic, n-C14:0) | H2O + 1,2-ditetradecanoyl-sn-glycerol 3-phosphate → 1,2-Diacyl-sn-glycerol (ditetradecanoyl, n-C14:0) + Phosphate | periplasm | - | k141_253_7 | -
Cardiolipin synthase (periplasmic, n-C14:1) | 2 Phosphatidylglycerol (ditetradec-7-enoyl, n-C14:1) ⇌ Cardiolipin (tetratetradec-7-enoyl, n-C14:1) + Glycerol | periplasm | - | k141_127_13 or k141_219_22 | -
Cardiolipin hydrolase (periplasm, n-C14:1) | Cardiolipin (tetratetradec-7-enoyl, n-C14:1) + H2O → H+ + 1,2-ditetradec-7-enoyl-sn-glycerol 3-phosphate + Phosphatidylglycerol (ditetradec-7-enoyl, n-C14:1) | periplasm | - | - | -
Phosphatidate phosphatase (periplasmic, n-C14:1) | H2O + 1,2-ditetradec-7-enoyl-sn-glycerol 3-phosphate → 1,2-Diacyl-sn-glycerol (ditetradec-7-enoyl, n-C14:1) + Phosphate | periplasm | - | k141_253_7 | -
Phospholipase A1 (phosphatidate, n-C14:1) (periplasm) | H2O + 1,2-ditetradec-7-enoyl-sn-glycerol 3-phosphate → 2-tetradec-7-enoyl-sn-glycerol 3-phosphate + Tetradecenoate (n-C14:1) | periplasm | 3.1.1.32 | - | -
Phospholipase A2 (phosphatidate, n-C14:1) (periplasm) | H2O + 1,2-ditetradec-7-enoyl-sn-glycerol 3-phosphate → 1-tetradec-7-enoyl-sn-glycerol 3-phosphate + H+ + Tetradecenoate (n-C14:1) | periplasm | 3.1.1.4 | - | -
Lysophospholipase L1 (2-acylglycerophosphotidate, n-C14:1) (periplasm) | 1-tetradec-7-enoyl-sn-glycerol 3-phosphate + H2O → Glycerol 3-phosphate + H+ + Tetradecenoate (n-C14:1) | periplasm | 3.1.1.5 | - | -
Cardiolipin synthase (periplasmic, n-C16:0) | 2 Phosphatidylglycerol (dihexadecanoyl, n-C16:0) ⇌ Cardiolipin (tetrahexadecanoyl, n-C16:0) + Glycerol | periplasm | - | k141_127_13 or k141_219_22 | -
Cardiolipin hydrolase (periplasm, n-C16:0) | Cardiolipin (tetrahexadecanoyl, n-C16:0) + H2O → H+ + 1,2-dihexadecanoyl-sn-glycerol 3-phosphate + Phosphatidylglycerol (dihexadecanoyl, n-C16:0) | periplasm | - | - | -
Phosphatidate phosphatase (periplasmic, n-C16:0) | H2O + 1,2-dihexadecanoyl-sn-glycerol 3-phosphate → 1,2-Diacyl-sn-glycerol (dihexadecanoyl, n-C16:0) + Phosphate | periplasm | 3.1.3.4 | k141_253_7 | -
Cardiolipin synthase (periplasmic, n-C16:1) | 2 Phosphatidylglycerol (dihexadec-9-enoyl, n-C16:1) ⇌ Cardiolipin (tetrahexadec-9-enoyl, n-C16:1) + Glycerol | periplasm | - | k141_127_13 or k141_219_22 | -
Cardiolipin hydrolase (periplasm, n-C16:1) | Cardiolipin (tetrahexadec-9-enoyl, n-C16:1) + H2O → H+ + 1,2-dihexadec-9-enoyl-sn-glycerol 3-phosphate + Phosphatidylglycerol (dihexadec-9-enoyl, n-C16:1) | periplasm | - | - | -
Phospholipase A2 (phosphatidate, n-C16:1) (periplasm) | H2O + 1,2-dihexadec-9-enoyl-sn-glycerol 3-phosphate → 1-hexadec-9-enoyl-sn-glycerol 3-phosphate + H+ + Hexadecenoate (n-C16:1) | periplasm | - | - | -
Lysophospholipase L1 (2-acylglycerophosphotidate, n-C16:1) (periplasm) | 1-hexadec-9-enoyl-sn-glycerol 3-phosphate + H2O → Glycerol 3-phosphate + H+ + Hexadecenoate (n-C16:1) | periplasm | - | - | -
Cardiolipin synthase (periplasmic, n-C18:0) | 2 Phosphatidylglycerol (dioctadecanoyl, n-C18:0) ⇌ Cardiolipin (tetraoctadecanoyl, n-C18:0) + Glycerol | periplasm | - | k141_127_13 or k141_219_22 | -
Cardiolipin hydrolase (periplasm, n-C18:0) | Cardiolipin (tetraoctadecanoyl, n-C18:0) + H2O → H+ + 1,2-dioctadecanoyl-sn-glycerol 3-phosphate + Phosphatidylglycerol (dioctadecanoyl, n-C18:0) | periplasm | - | - | -
Phosphatidate phosphatase (periplasmic, n-C18:0) | H2O + 1,2-dioctadecanoyl-sn-glycerol 3-phosphate → 1,2-Diacyl-sn-glycerol (dioctadecanoyl, n-C18:0) + Phosphate | periplasm | - | k141_253_7 | -
Cardiolipin synthase (periplasmic, n-C18:1) | 2 Phosphatidylglycerol (dioctadec-11-enoyl, n-C18:1) ⇌ Cardiolipin (tetraoctadec-11-enoyl, n-C18:1) + Glycerol | periplasm | - | k141_127_13 or k141_219_22 | -
Cardiolipin hydrolase (periplasm, n-C18:1) | Cardiolipin (tetraoctadec-11-enoyl, n-C18:1) + H2O → H+ + 1,2-dioctadec-11-enoyl-sn-glycerol 3-phosphate + Phosphatidylglycerol (dioctadec-11-enoyl, n-C18:1) | periplasm | - | - | -
Phosphatidate phosphatase (periplasmic, n-C18:1) | H2O + 1,2-dioctadec-11-enoyl-sn-glycerol 3-phosphate → 1,2-Diacyl-sn-glycerol (dioctadec-11-enoyl, n-C18:1) + Phosphate | periplasm | - | k141_253_7 | -
Phosphatidylglycerol phosphate phosphatase (periplasm, n-C14:0) | H2O + Phosphatidylglycerophosphate (ditetradecanoyl, n-C14:0) → Phosphatidylglycerol (ditetradecanoyl, n-C14:0) + Phosphate | periplasm | - | k141_253_7 | -
Phosphatidylglycerol phosphate phosphatase (periplasm, n-C14:1) | H2O + Phosphatidylglycerophosphate (ditetradec-7-enoyl, n-C14:1) → Phosphatidylglycerol (ditetradec-7-enoyl, n-C14:1) + Phosphate | periplasm | - | k141_253_7 | -
Phosphatidylglycerol phosphate phosphatase (periplasm, n-C16:0) | H2O + Phosphatidylglycerophosphate (dihexadecanoyl, n-C16:0) → Phosphatidylglycerol (dihexadecanoyl, n-C16:0) + Phosphate | periplasm | 3.1.3.27 | k141_253_7 | -
Phosphatidylglycerol phosphate phosphatase (periplasm, n-C16:1) | H2O + Phosphatidylglycerophosphate (dihexadec-9-enoyl, n-C16:1) → Phosphatidylglycerol (dihexadec-9-enoyl, n-C16:1) + Phosphate | periplasm | 3.1.3.27 | k141_253_7 | -
Phosphatidylglycerol phosphate phosphatase (periplasm, n-C18:0) | H2O + Phosphatidylglycerophosphate (dioctadecanoyl, n-C18:0) → Phosphatidylglycerol (dioctadecanoyl, n-C18:0) + Phosphate | periplasm | 3.1.3.27 | k141_253_7 | -
Phosphatidylglycerol phosphate phosphatase (periplasm, n-C18:1) | H2O + Phosphatidylglycerophosphate (dioctadec-11-enoyl, n-C18:1) → Phosphatidylglycerol (dioctadec-11-enoyl, n-C18:1) + Phosphate | periplasm | 3.1.3.27 | k141_253_7 | -
Phospholipase A1 (phosphatidylethanolamine, n-C12:0) (periplasm) | H2O + Phosphatidylethanolamine (didodecanoyl, n-C12:0) → 2-Acyl-sn-glycero-3-phosphoethanolamine (n-C12:0) + Dodecanoate (n-C12:0) + H+ | periplasm | - | - | -
Phospholipase A1 (phosphatidylethanolamine, n-C14:0) (periplasm) | H2O + Phosphatidylethanolamine (ditetradecanoyl, n-C14:0) → 2-Acyl-sn-glycero-3-phosphoethanolamine (n-C14:0) + H+ + Tetradecanoate (n-C14:0) | periplasm | - | - | -
Phospholipase A1 (phosphatidylethanolamine, n-C14:1) (periplasm) | H2O + Phosphatidylethanolamine (ditetradec-7-enoyl, n-C14:1) → 2-Acyl-sn-glycero-3-phosphoethanolamine (n-C14:1) + H+ + Tetradecenoate (n-C14:1) | periplasm | - | - | -
Phospholipase A1 (phosphatidylethanolamine, n-C16:0) (periplasm) | H2O + Phosphatidylethanolamine (dihexadecanoyl, n-C16:0) → 2-Acyl-sn-glycero-3-phosphoethanolamine (n-C16:0) + H+ + Hexadecanoate (n-C16:0) | periplasm | 3.1.1.32 | - | -
Phospholipase A1 (phosphatidylethanolamine, n-C16:1) (periplasm) | H2O + Phosphatidylethanolamine (dihexadec-9enoyl, n-C16:1) → 2-Acyl-sn-glycero-3-phosphoethanolamine (n-C16:1) + H+ + Hexadecenoate (n-C16:1) | periplasm | - | - | -
Phospholipase A1 (phosphatidylethanolamine, n-C18:0) (periplasm) | H2O + Phosphatidylethanolamine (dioctadecanoyl, n-C18:0) → 2-Acyl-sn-glycero-3-phosphoethanolamine (n-C18:0) + H+ + Octadecanoate (n-C18:0) | periplasm | 3.1.1.32 | - | -
Phospholipase A1 (phosphatidylethanolamine, n-C18:1) (periplasm) | H2O + Phosphatidylethanolamine (dioctadec-11-enoyl, n-C18:1) → 2-Acyl-sn-glycero-3-phosphoethanolamine (n-C18:1) + H+ + Octadecenoate (n-C18:1) | periplasm | - | - | -
Sulfite reductase | 5 H+ + 3 NADH + Sulfite → 3 H2O + Hydrogen sulfide + 3 NAD+ | cytosol | - | k141_145_20 and k141_145_21 and k141_145_22 | -
Diacylglycerol kinase (n-C14:0) | 1,2-Diacyl-sn-glycerol (ditetradecanoyl, n-C14:0) + ATP → ADP + H+ + 1,2-ditetradecanoyl-sn-glycerol 3-phosphate | cytosol | - | - | -
CDP-diacylglycerol synthetase (n-C14:0) | CTP + H+ + 1,2-ditetradecanoyl-sn-glycerol 3-phosphate → CDP-1,2-ditetradecanoylglycerol + Diphosphate | cytosol | 2.7.7.41 | k141_99_24 | -
Phosphatidate phosphatase (n-C14:0) | H2O + 1,2-ditetradecanoyl-sn-glycerol 3-phosphate → 1,2-Diacyl-sn-glycerol (ditetradecanoyl, n-C14:0) + Phosphate | cytosol | - | k141_253_7 | -
Diacylglycerol kinase (n-C16:0) | 1,2-Diacyl-sn-glycerol (dihexadecanoyl, n-C16:0) + ATP → ADP + H+ + 1,2-dihexadecanoyl-sn-glycerol 3-phosphate | cytosol | 2.7.1.107 | - | -
CDP-diacylglycerol synthetase (n-C16:0) | CTP + H+ + 1,2-dihexadecanoyl-sn-glycerol 3-phosphate → CDP-1,2-dihexadecanoylglycerol + Diphosphate | cytosol | 2.7.7.41 | k141_99_24 | -
Phosphatidate phosphatase (n-C16:0) | H2O + 1,2-dihexadecanoyl-sn-glycerol 3-phosphate → 1,2-Diacyl-sn-glycerol (dihexadecanoyl, n-C16:0) + Phosphate | cytosol | 3.1.3.4 | k141_253_7 | -
Diacylglycerol kinase (n-C18:0) | 1,2-Diacyl-sn-glycerol (dioctadecanoyl, n-C18:0) + ATP → ADP + H+ + 1,2-dioctadecanoyl-sn-glycerol 3-phosphate | cytosol | - | - | -
CDP-diacylglycerol synthetase (n-C18:0) | CTP + H+ + 1,2-dioctadecanoyl-sn-glycerol 3-phosphate → CDP-1,2-dioctadecanoylglycerol + Diphosphate | cytosol | 2.7.7.41 | k141_99_24 | -
Phosphatidate phosphatase (n-C18:0) | H2O + 1,2-dioctadecanoyl-sn-glycerol 3-phosphate → 1,2-Diacyl-sn-glycerol (dioctadecanoyl, n-C18:0) + Phosphate | cytosol | - | k141_253_7 | -
Diacylglycerol kinase (n-C18:1) | 1,2-Diacyl-sn-glycerol (dioctadec-11-enoyl, n-C18:1) + ATP → ADP + H+ + 1,2-dioctadec-11-enoyl-sn-glycerol 3-phosphate | cytosol | - | - | -
CDP-diacylglycerol synthetase (n-C18:1) | CTP + H+ + 1,2-dioctadec-11-enoyl-sn-glycerol 3-phosphate → CDP-1,2-dioctadec-11-enoylglycerol + Diphosphate | cytosol | 2.7.7.41 | k141_99_24 | -
Phosphatidate phosphatase (n-C18:1) | H2O + 1,2-dioctadec-11-enoyl-sn-glycerol 3-phosphate → 1,2-Diacyl-sn-glycerol (dioctadec-11-enoyl, n-C18:1) + Phosphate | cytosol | - | k141_253_7 | -

Genes: k141_216_1, k141_68_14, k141_68_15, k141_167_160, k141_216_7, k141_15_27, k141_127_13, k141_219_22, k141_99_24, k141_204_72, k141_33_31, k141_253_7, k141_45_33, k141_99_138, k141_145_20, k141_145_21, k141_145_22

Subsystem: Glycerophospholipid metabolism